Path2Models BMID000000140811: Thiamine metabolism
Organism: Ehrlichia ruminantium (strain Welgevonden)
9 reactions and 7 genes.
The model assigns no subsystems; reactions are grouped by the KEGG pathway of their KEGG reaction, so a group may be only a fragment of its pathway. Arrows are two-way because the pipeline did not curate directions.

- 2-iminoacetate <=> glycine in the intracellular. glycine oxidase (EC 1.4.3.19), encoded by ERUM_RS03090 [Erum5680]. KEGG R07463.
- L-cysteine zwitterion + [Enzyme]-cysteine <=> L-alanine zwitterion + [Enzyme]-S-sulfanylcysteine in the intracellular. L-cysteine:[ThiI] sulfurtransferase (EC 2.8.1.7), encoded by ERUM_RS02275 [Erum4150]. KEGG R07460.
- 2-Methyl-4-amino-5-hydroxymethylpyrimidine diphosphate + ADP <=> ATP + 4-amino-2-methyl-5-phosphonatomethylpyrimidine(2-) in the intracellular. ATP:4-amino-2-methyl-5-phosphomethylpyrimidine phosphotransferase (EC 2.7.4.7), encoded by thiD [Erum1910]. KEGG R04509.
- H(+) + ADP + 4-amino-2-methyl-5-phosphonatomethylpyrimidine(2-) <=> ATP + 4-amino-5-hydroxymethyl-2-methylpyrimidine in the intracellular. ATP:4-amino-5-hydroxymethyl-2-methylpyrimidine 5-phosphotransferase (EC 2.7.1.49), encoded by thiD [Erum1910]. KEGG R03471.
- 4-amino-5-hydroxymethyl-2-methylpyrimidine <=> 5-amino-1-(5-phosphonato-D-ribosyl)imidazol-3-ium in the intracellular. R03472, encoded by thiC [Erum2970]. KEGG R03472.
- H(+) + 2-Methyl-4-amino-5-hydroxymethylpyrimidine diphosphate + 4-methyl-5-(2-phosphonatooxyethyl)thiazole(2-) <=> diphosphate(3-) + thiamine(1+) monophosphate(2-) in the intracellular. 2-methyl-4-amino-5-hydroxymethylpyrimidine-diphosphate:4-methyl-5-(2-phosphoethyl)-thiazole 2-methyl-4-aminopyridine-5-methenyltransferase (EC 2.5.1.3), encoded by thiE [Erum2060]. KEGG R03223.
- diphosphate(3-) + C15813 <=> C15810 + ATP in the intracellular. ATP:[ThiS] adenylyltransferase (EC 2.7.7.73), encoded by ERUM_RS04580 [Erum8480]. KEGG R07459.
- ATP + thiamine(1+) monophosphate(2-) <=> ADP + Thiamine diphosphate in the intracellular. ATP:thiamin-phosphate phosphotransferase (EC 2.7.4.16), encoded by thiL [Erum4980]. KEGG R00617.
- H2O + Thiamine diphosphate <=> H(+) + thiamine(1+) monophosphate(2-) + phosphate in the intracellular. Thiamin diphosphate phosphohydrolase (EC 3.6.1.15), encoded by thiL [Erum4980]. KEGG R00615.

Genes: thiL, ERUM_RS03090, ERUM_RS02275, ERUM_RS04580, thiC, thiD, thiE